ecModel_batch (SysBioChalmers/EnzymeConstrained_humanModels): Glycerolipid metabolism (part 2 of 2)
Organism: Homo sapiens
299 reactions and 41 genes.

156. (No1) (HMR_0522No1)
   0.0030259 prot_Q9HCL2 [extracellular] + pmet_HMR_0522 [cytosol] => 1-acylglycerol-3P-linolen [cytosol] + CoA [cytosol]
   Genes: GPAM

157. (No2) (HMR_0522No2)
   0.0030259 prot_Q53EU6 [extracellular] + pmet_HMR_0522 [cytosol] => 1-acylglycerol-3P-linolen [cytosol] + CoA [cytosol]
   Genes: GPAT3

158. (No3) (HMR_0522No3)
   0.0030259 prot_Q86UL3 [extracellular] + pmet_HMR_0522 [cytosol] => 1-acylglycerol-3P-linolen [cytosol] + CoA [cytosol]
   Genes: GPAT4

159. (arm) (arm_HMR_0523)
   (6Z,9Z,12Z,15Z)-octadecatetraenoyl-CoA + sn-glycerol-3-phosphate => pmet_HMR_0523  (cytosol)
   Genes: GPAM or GPAT3 or GPAT4

160. (No1) (HMR_0523No1)
   0.0030259 prot_Q9HCL2 [extracellular] + pmet_HMR_0523 [cytosol] => 1-acylglycerol-3P-6,9,12,15-octa [cytosol] + CoA [cytosol]
   Genes: GPAM

161. (No2) (HMR_0523No2)
   0.0030259 prot_Q53EU6 [extracellular] + pmet_HMR_0523 [cytosol] => 1-acylglycerol-3P-6,9,12,15-octa [cytosol] + CoA [cytosol]
   Genes: GPAT3

162. (No3) (HMR_0523No3)
   0.0030259 prot_Q86UL3 [extracellular] + pmet_HMR_0523 [cytosol] => 1-acylglycerol-3P-6,9,12,15-octa [cytosol] + CoA [cytosol]
   Genes: GPAT4

163. (arm) (arm_HMR_0524)
   (8Z,11Z,14Z,17Z)-eicosatetraenoyl-CoA + sn-glycerol-3-phosphate => pmet_HMR_0524  (cytosol)
   Genes: GPAM or GPAT3 or GPAT4

164. (No1) (HMR_0524No1)
   0.0030259 prot_Q9HCL2 [extracellular] + pmet_HMR_0524 [cytosol] => 1-acylglycerol-3P-8,11,14,17-eico [cytosol] + CoA [cytosol]
   Genes: GPAM

165. (No2) (HMR_0524No2)
   0.0030259 prot_Q53EU6 [extracellular] + pmet_HMR_0524 [cytosol] => 1-acylglycerol-3P-8,11,14,17-eico [cytosol] + CoA [cytosol]
   Genes: GPAT3

166. (No3) (HMR_0524No3)
   0.0030259 prot_Q86UL3 [extracellular] + pmet_HMR_0524 [cytosol] => 1-acylglycerol-3P-8,11,14,17-eico [cytosol] + CoA [cytosol]
   Genes: GPAT4

167. (arm) (arm_HMR_0525)
   (5Z,8Z,11Z,14Z,17Z)-eicosapentaenoyl-CoA + sn-glycerol-3-phosphate => pmet_HMR_0525  (cytosol)
   Genes: GPAM or GPAT3 or GPAT4

168. (No1) (HMR_0525No1)
   0.0030259 prot_Q9HCL2 [extracellular] + pmet_HMR_0525 [cytosol] => 1-acylglycerol-3P-5,8,11,14,17-eico [cytosol] + CoA [cytosol]
   Genes: GPAM

169. (No2) (HMR_0525No2)
   0.0030259 prot_Q53EU6 [extracellular] + pmet_HMR_0525 [cytosol] => 1-acylglycerol-3P-5,8,11,14,17-eico [cytosol] + CoA [cytosol]
   Genes: GPAT3

170. (No3) (HMR_0525No3)
   0.0030259 prot_Q86UL3 [extracellular] + pmet_HMR_0525 [cytosol] => 1-acylglycerol-3P-5,8,11,14,17-eico [cytosol] + CoA [cytosol]
   Genes: GPAT4

171. (arm) (arm_HMR_0526)
   (7Z,10Z,13Z,16Z,19Z)-docosapentaenoyl-CoA + sn-glycerol-3-phosphate => pmet_HMR_0526  (cytosol)
   Genes: GPAM or GPAT3 or GPAT4

172. (No1) (HMR_0526No1)
   0.0030259 prot_Q9HCL2 [extracellular] + pmet_HMR_0526 [cytosol] => 1-acylglycerol-3P-7,10,13,16,19-docosa [cytosol] + CoA [cytosol]
   Genes: GPAM

173. (No2) (HMR_0526No2)
   0.0030259 prot_Q53EU6 [extracellular] + pmet_HMR_0526 [cytosol] => 1-acylglycerol-3P-7,10,13,16,19-docosa [cytosol] + CoA [cytosol]
   Genes: GPAT3

174. (No3) (HMR_0526No3)
   0.0030259 prot_Q86UL3 [extracellular] + pmet_HMR_0526 [cytosol] => 1-acylglycerol-3P-7,10,13,16,19-docosa [cytosol] + CoA [cytosol]
   Genes: GPAT4

175. (arm) (arm_HMR_0527)
   (9Z,12Z,15Z,18Z,21Z)-tetracosapentaenoyl-CoA + sn-glycerol-3-phosphate => pmet_HMR_0527  (cytosol)
   Genes: GPAM or GPAT3 or GPAT4

176. (No1) (HMR_0527No1)
   0.0030259 prot_Q9HCL2 [extracellular] + pmet_HMR_0527 [cytosol] => 1-acylglycerol-3P-9,12,15,18,21-tetra [cytosol] + CoA [cytosol]
   Genes: GPAM

177. (No2) (HMR_0527No2)
   0.0030259 prot_Q53EU6 [extracellular] + pmet_HMR_0527 [cytosol] => 1-acylglycerol-3P-9,12,15,18,21-tetra [cytosol] + CoA [cytosol]
   Genes: GPAT3

178. (No3) (HMR_0527No3)
   0.0030259 prot_Q86UL3 [extracellular] + pmet_HMR_0527 [cytosol] => 1-acylglycerol-3P-9,12,15,18,21-tetra [cytosol] + CoA [cytosol]
   Genes: GPAT4

179. (arm) (arm_HMR_0528)
   (6Z,9Z,12Z,15Z,18Z,21Z)-tetracosahexaenoyl-CoA + sn-glycerol-3-phosphate => pmet_HMR_0528  (cytosol)
   Genes: GPAM or GPAT3 or GPAT4

180. (No1) (HMR_0528No1)
   0.0030259 prot_Q9HCL2 [extracellular] + pmet_HMR_0528 [cytosol] => 1-acylglycerol-3P-6,9,12,15,18,21-tetra [cytosol] + CoA [cytosol]
   Genes: GPAM

181. (No2) (HMR_0528No2)
   0.0030259 prot_Q53EU6 [extracellular] + pmet_HMR_0528 [cytosol] => 1-acylglycerol-3P-6,9,12,15,18,21-tetra [cytosol] + CoA [cytosol]
   Genes: GPAT3

182. (No3) (HMR_0528No3)
   0.0030259 prot_Q86UL3 [extracellular] + pmet_HMR_0528 [cytosol] => 1-acylglycerol-3P-6,9,12,15,18,21-tetra [cytosol] + CoA [cytosol]
   Genes: GPAT4

183. (arm) (arm_HMR_0529)
   (4Z,7Z,10Z,13Z,16Z,19Z)-docosahexaenoyl-CoA + sn-glycerol-3-phosphate => pmet_HMR_0529  (cytosol)
   Genes: GPAM or GPAT3 or GPAT4

184. (No1) (HMR_0529No1)
   0.0030259 prot_Q9HCL2 [extracellular] + pmet_HMR_0529 [cytosol] => 1-acylglycerol-3P-4,7,10,13,16,19-doco [cytosol] + CoA [cytosol]
   Genes: GPAM

185. (No2) (HMR_0529No2)
   0.0030259 prot_Q53EU6 [extracellular] + pmet_HMR_0529 [cytosol] => 1-acylglycerol-3P-4,7,10,13,16,19-doco [cytosol] + CoA [cytosol]
   Genes: GPAT3

186. (No3) (HMR_0529No3)
   0.0030259 prot_Q86UL3 [extracellular] + pmet_HMR_0529 [cytosol] => 1-acylglycerol-3P-4,7,10,13,16,19-doco [cytosol] + CoA [cytosol]
   Genes: GPAT4

187. (arm) (arm_HMR_0530)
   (11Z,14Z,17Z)-eicosatrienoyl-CoA + sn-glycerol-3-phosphate => pmet_HMR_0530  (cytosol)
   Genes: GPAM or GPAT3 or GPAT4

188. (No1) (HMR_0530No1)
   0.0030259 prot_Q9HCL2 [extracellular] + pmet_HMR_0530 [cytosol] => 1-acylglycerol-3P-11,14,17-eico [cytosol] + CoA [cytosol]
   Genes: GPAM

189. (No2) (HMR_0530No2)
   0.0030259 prot_Q53EU6 [extracellular] + pmet_HMR_0530 [cytosol] => 1-acylglycerol-3P-11,14,17-eico [cytosol] + CoA [cytosol]
   Genes: GPAT3

190. (No3) (HMR_0530No3)
   0.0030259 prot_Q86UL3 [extracellular] + pmet_HMR_0530 [cytosol] => 1-acylglycerol-3P-11,14,17-eico [cytosol] + CoA [cytosol]
   Genes: GPAT4

191. (arm) (arm_HMR_0531)
   13,16,19-docosatrienoyl-CoA + sn-glycerol-3-phosphate => pmet_HMR_0531  (cytosol)
   Genes: GPAM or GPAT3 or GPAT4

192. (No1) (HMR_0531No1)
   0.0030259 prot_Q9HCL2 [extracellular] + pmet_HMR_0531 [cytosol] => 1-acylglycerol-3P-13,16,19-doco [cytosol] + CoA [cytosol]
   Genes: GPAM

193. (No2) (HMR_0531No2)
   0.0030259 prot_Q53EU6 [extracellular] + pmet_HMR_0531 [cytosol] => 1-acylglycerol-3P-13,16,19-doco [cytosol] + CoA [cytosol]
   Genes: GPAT3

194. (No3) (HMR_0531No3)
   0.0030259 prot_Q86UL3 [extracellular] + pmet_HMR_0531 [cytosol] => 1-acylglycerol-3P-13,16,19-doco [cytosol] + CoA [cytosol]
   Genes: GPAT4

195. (arm) (arm_HMR_0532)
   10,13,16,19-docosatetraenoyl-CoA + sn-glycerol-3-phosphate => pmet_HMR_0532  (cytosol)
   Genes: GPAM or GPAT3 or GPAT4

196. (No1) (HMR_0532No1)
   0.0030259 prot_Q9HCL2 [extracellular] + pmet_HMR_0532 [cytosol] => 1-acylglycerol-3P-10,13,16,19-doco [cytosol] + CoA [cytosol]
   Genes: GPAM

197. (No2) (HMR_0532No2)
   0.0030259 prot_Q53EU6 [extracellular] + pmet_HMR_0532 [cytosol] => 1-acylglycerol-3P-10,13,16,19-doco [cytosol] + CoA [cytosol]
   Genes: GPAT3

198. (No3) (HMR_0532No3)
   0.0030259 prot_Q86UL3 [extracellular] + pmet_HMR_0532 [cytosol] => 1-acylglycerol-3P-10,13,16,19-doco [cytosol] + CoA [cytosol]
   Genes: GPAT4

199. (arm) (arm_HMR_0533)
   12,15,18,21-tetracosatetraenoyl-CoA + sn-glycerol-3-phosphate => pmet_HMR_0533  (cytosol)
   Genes: GPAM or GPAT3 or GPAT4

200. (No1) (HMR_0533No1)
   0.0030259 prot_Q9HCL2 [extracellular] + pmet_HMR_0533 [cytosol] => 1-acylglycerol-3P-12,15,18,21-tetra [cytosol] + CoA [cytosol]
   Genes: GPAM

201. (No2) (HMR_0533No2)
   0.0030259 prot_Q53EU6 [extracellular] + pmet_HMR_0533 [cytosol] => 1-acylglycerol-3P-12,15,18,21-tetra [cytosol] + CoA [cytosol]
   Genes: GPAT3

202. (No3) (HMR_0533No3)
   0.0030259 prot_Q86UL3 [extracellular] + pmet_HMR_0533 [cytosol] => 1-acylglycerol-3P-12,15,18,21-tetra [cytosol] + CoA [cytosol]
   Genes: GPAT4

203. (arm) (arm_HMR_0534)
   linoleoyl-CoA + sn-glycerol-3-phosphate => pmet_HMR_0534  (cytosol)
   Genes: GPAM or GPAT3 or GPAT4

204. (No1) (HMR_0534No1)
   0.0030259 prot_Q9HCL2 [extracellular] + pmet_HMR_0534 [cytosol] => 1-acylglycerol-3P-lin [cytosol] + CoA [cytosol]
   Genes: GPAM

205. (No2) (HMR_0534No2)
   0.0030259 prot_Q53EU6 [extracellular] + pmet_HMR_0534 [cytosol] => 1-acylglycerol-3P-lin [cytosol] + CoA [cytosol]
   Genes: GPAT3

206. (No3) (HMR_0534No3)
   0.0030259 prot_Q86UL3 [extracellular] + pmet_HMR_0534 [cytosol] => 1-acylglycerol-3P-lin [cytosol] + CoA [cytosol]
   Genes: GPAT4

207. (arm) (arm_HMR_0535)
   gamma-linolenoyl-CoA + sn-glycerol-3-phosphate => pmet_HMR_0535  (cytosol)
   Genes: GPAM or GPAT3 or GPAT4

208. (No1) (HMR_0535No1)
   0.0030259 prot_Q9HCL2 [extracellular] + pmet_HMR_0535 [cytosol] => 1-acylglycerol-3P-gamma-lin [cytosol] + CoA [cytosol]
   Genes: GPAM

209. (No2) (HMR_0535No2)
   0.0030259 prot_Q53EU6 [extracellular] + pmet_HMR_0535 [cytosol] => 1-acylglycerol-3P-gamma-lin [cytosol] + CoA [cytosol]
   Genes: GPAT3

210. (No3) (HMR_0535No3)
   0.0030259 prot_Q86UL3 [extracellular] + pmet_HMR_0535 [cytosol] => 1-acylglycerol-3P-gamma-lin [cytosol] + CoA [cytosol]
   Genes: GPAT4

211. (arm) (arm_HMR_0536)
   dihomo-gamma-linolenoyl-CoA + sn-glycerol-3-phosphate => pmet_HMR_0536  (cytosol)
   Genes: GPAM or GPAT3 or GPAT4

212. (No1) (HMR_0536No1)
   0.0030259 prot_Q9HCL2 [extracellular] + pmet_HMR_0536 [cytosol] => 1-acylglycerol-3P-dihomo-gamma [cytosol] + CoA [cytosol]
   Genes: GPAM

213. (No2) (HMR_0536No2)
   0.0030259 prot_Q53EU6 [extracellular] + pmet_HMR_0536 [cytosol] => 1-acylglycerol-3P-dihomo-gamma [cytosol] + CoA [cytosol]
   Genes: GPAT3

214. (No3) (HMR_0536No3)
   0.0030259 prot_Q86UL3 [extracellular] + pmet_HMR_0536 [cytosol] => 1-acylglycerol-3P-dihomo-gamma [cytosol] + CoA [cytosol]
   Genes: GPAT4

215. (arm) (arm_HMR_0537)
   arachidonyl-CoA + sn-glycerol-3-phosphate => pmet_HMR_0537  (cytosol)
   Genes: GPAM or GPAT3 or GPAT4

216. (No1) (HMR_0537No1)
   0.0030259 prot_Q9HCL2 [extracellular] + pmet_HMR_0537 [cytosol] => 1-acylglycerol-3P-arach [cytosol] + CoA [cytosol]
   Genes: GPAM

217. (No2) (HMR_0537No2)
   0.0030259 prot_Q53EU6 [extracellular] + pmet_HMR_0537 [cytosol] => 1-acylglycerol-3P-arach [cytosol] + CoA [cytosol]
   Genes: GPAT3

218. (No3) (HMR_0537No3)
   0.0030259 prot_Q86UL3 [extracellular] + pmet_HMR_0537 [cytosol] => 1-acylglycerol-3P-arach [cytosol] + CoA [cytosol]
   Genes: GPAT4

219. (arm) (arm_HMR_0538)
   (7Z,10Z,13Z,16Z)-docosatetraenoyl-CoA + sn-glycerol-3-phosphate => pmet_HMR_0538  (cytosol)
   Genes: GPAM or GPAT3 or GPAT4

220. (No1) (HMR_0538No1)
   0.0030259 prot_Q9HCL2 [extracellular] + pmet_HMR_0538 [cytosol] => 1-acylglycerol-3P-7,10,13,16-docosa [cytosol] + CoA [cytosol]
   Genes: GPAM

221. (No2) (HMR_0538No2)
   0.0030259 prot_Q53EU6 [extracellular] + pmet_HMR_0538 [cytosol] => 1-acylglycerol-3P-7,10,13,16-docosa [cytosol] + CoA [cytosol]
   Genes: GPAT3

222. (No3) (HMR_0538No3)
   0.0030259 prot_Q86UL3 [extracellular] + pmet_HMR_0538 [cytosol] => 1-acylglycerol-3P-7,10,13,16-docosa [cytosol] + CoA [cytosol]
   Genes: GPAT4

223. (arm) (arm_HMR_0539)
   (9Z,12Z,15Z,18Z)-tetracosatetraenoyl-CoA + sn-glycerol-3-phosphate => pmet_HMR_0539  (cytosol)
   Genes: GPAM or GPAT3 or GPAT4

224. (No1) (HMR_0539No1)
   0.0030259 prot_Q9HCL2 [extracellular] + pmet_HMR_0539 [cytosol] => 1-acylglycerol-3P-9,12,15,18-tetraco [cytosol] + CoA [cytosol]
   Genes: GPAM

225. (No2) (HMR_0539No2)
   0.0030259 prot_Q53EU6 [extracellular] + pmet_HMR_0539 [cytosol] => 1-acylglycerol-3P-9,12,15,18-tetraco [cytosol] + CoA [cytosol]
   Genes: GPAT3

226. (No3) (HMR_0539No3)
   0.0030259 prot_Q86UL3 [extracellular] + pmet_HMR_0539 [cytosol] => 1-acylglycerol-3P-9,12,15,18-tetraco [cytosol] + CoA [cytosol]
   Genes: GPAT4

227. (arm) (arm_HMR_0540)
   (6Z,9Z,12Z,15Z,18Z)-tetracosapentaenoyl-CoA + sn-glycerol-3-phosphate => pmet_HMR_0540  (cytosol)
   Genes: GPAM or GPAT3 or GPAT4

228. (No1) (HMR_0540No1)
   0.0030259 prot_Q9HCL2 [extracellular] + pmet_HMR_0540 [cytosol] => 1-acylglycerol-3P-6,9,12,15,18-tetraco [cytosol] + CoA [cytosol]
   Genes: GPAM

229. (No2) (HMR_0540No2)
   0.0030259 prot_Q53EU6 [extracellular] + pmet_HMR_0540 [cytosol] => 1-acylglycerol-3P-6,9,12,15,18-tetraco [cytosol] + CoA [cytosol]
   Genes: GPAT3

230. (No3) (HMR_0540No3)
   0.0030259 prot_Q86UL3 [extracellular] + pmet_HMR_0540 [cytosol] => 1-acylglycerol-3P-6,9,12,15,18-tetraco [cytosol] + CoA [cytosol]
   Genes: GPAT4

231. (arm) (arm_HMR_0541)
   (4Z,7Z,10Z,13Z,16Z)-docosapentaenoyl-CoA + sn-glycerol-3-phosphate => pmet_HMR_0541  (cytosol)
   Genes: GPAM or GPAT3 or GPAT4

232. (No1) (HMR_0541No1)
   0.0030259 prot_Q9HCL2 [extracellular] + pmet_HMR_0541 [cytosol] => 1-acylglycerol-3P-4,7,10,13,16-docosa [cytosol] + CoA [cytosol]
   Genes: GPAM

233. (No2) (HMR_0541No2)
   0.0030259 prot_Q53EU6 [extracellular] + pmet_HMR_0541 [cytosol] => 1-acylglycerol-3P-4,7,10,13,16-docosa [cytosol] + CoA [cytosol]
   Genes: GPAT3

234. (No3) (HMR_0541No3)
   0.0030259 prot_Q86UL3 [extracellular] + pmet_HMR_0541 [cytosol] => 1-acylglycerol-3P-4,7,10,13,16-docosa [cytosol] + CoA [cytosol]
   Genes: GPAT4

235. (arm) (arm_HMR_0542)
   (11Z,14Z)-eicosadienoyl-CoA + sn-glycerol-3-phosphate => pmet_HMR_0542  (cytosol)
   Genes: GPAM or GPAT3 or GPAT4

236. (No1) (HMR_0542No1)
   0.0030259 prot_Q9HCL2 [extracellular] + pmet_HMR_0542 [cytosol] => 1-acylglycerol-3P-11,14-eicosa [cytosol] + CoA [cytosol]
   Genes: GPAM

237. (No2) (HMR_0542No2)
   0.0030259 prot_Q53EU6 [extracellular] + pmet_HMR_0542 [cytosol] => 1-acylglycerol-3P-11,14-eicosa [cytosol] + CoA [cytosol]
   Genes: GPAT3

238. (No3) (HMR_0542No3)
   0.0030259 prot_Q86UL3 [extracellular] + pmet_HMR_0542 [cytosol] => 1-acylglycerol-3P-11,14-eicosa [cytosol] + CoA [cytosol]
   Genes: GPAT4

239. (arm) (arm_HMR_0543)
   (13Z,16Z)-docosadienoyl-CoA + sn-glycerol-3-phosphate => pmet_HMR_0543  (cytosol)
   Genes: GPAM or GPAT3 or GPAT4

240. (No1) (HMR_0543No1)
   0.0030259 prot_Q9HCL2 [extracellular] + pmet_HMR_0543 [cytosol] => 1-acylglycerol-3P-13,16-docosa [cytosol] + CoA [cytosol]
   Genes: GPAM

241. (No2) (HMR_0543No2)
   0.0030259 prot_Q53EU6 [extracellular] + pmet_HMR_0543 [cytosol] => 1-acylglycerol-3P-13,16-docosa [cytosol] + CoA [cytosol]
   Genes: GPAT3

242. (No3) (HMR_0543No3)
   0.0030259 prot_Q86UL3 [extracellular] + pmet_HMR_0543 [cytosol] => 1-acylglycerol-3P-13,16-docosa [cytosol] + CoA [cytosol]
   Genes: GPAT4

243. (arm) (arm_HMR_0544)
   10,13,16-docosatrienoyl-CoA + sn-glycerol-3-phosphate => pmet_HMR_0544  (cytosol)
   Genes: GPAM or GPAT3 or GPAT4

244. (No1) (HMR_0544No1)
   0.0030259 prot_Q9HCL2 [extracellular] + pmet_HMR_0544 [cytosol] => 1-acylglycerol-3P-10,13,16-docosa [cytosol] + CoA [cytosol]
   Genes: GPAM

245. (No2) (HMR_0544No2)
   0.0030259 prot_Q53EU6 [extracellular] + pmet_HMR_0544 [cytosol] => 1-acylglycerol-3P-10,13,16-docosa [cytosol] + CoA [cytosol]
   Genes: GPAT3

246. (No3) (HMR_0544No3)
   0.0030259 prot_Q86UL3 [extracellular] + pmet_HMR_0544 [cytosol] => 1-acylglycerol-3P-10,13,16-docosa [cytosol] + CoA [cytosol]
   Genes: GPAT4

247. (No1) (HMR_0673No1)
   1-acylglycerol-LD-TG1 pool [cytosol] + ATP [cytosol] + 7.7809e-07 prot_Q53H12 [extracellular] => 1-acylglycerol-3P-LD-TG1 pool [cytosol] + ADP [cytosol]
   Genes: AGK

248. (arm) (arm_HMR_0588)
   1-acylglycerol-3P-LD-TG1 pool + acyl-CoA-LD-TG2 pool => pmet_HMR_0588  (cytosol)
   Genes: ABHD5 or MBOAT2 or AGPAT5 or AGPAT3 or AGPAT2 or MBOAT1 or LCLAT1 or AGPAT1

249. (No1) (HMR_0588No1)
   pmet_HMR_0588 [cytosol] + 1.4172e-07 prot_Q8WTS1 [extracellular] => CoA [cytosol] + phosphatidate-LD-TAG pool [cytosol]
   Genes: ABHD5

250. (arm) (arm_HMR_0596)
   H2O + phosphatidate-LD-TAG pool => pmet_HMR_0596  (cytosol)
   Genes: PLPP1 or LPIN2 or PLPPR2 or LPIN3 or LPIN1 or PLPP2 or PLPP5 or PLPP3 or PLPP4

251. (No1) (HMR_0596No1)
   7.8468e-07 prot_O14494 [extracellular] + pmet_HMR_0596 [cytosol] => 1,2-diacylglycerol-LD-TAG pool [cytosol] + Pi [cytosol]
   Genes: PLPP1

252. (No2) (HMR_0596No2)
   7.8468e-07 prot_Q92539 [extracellular] + pmet_HMR_0596 [cytosol] => 1,2-diacylglycerol-LD-TAG pool [cytosol] + Pi [cytosol]
   Genes: LPIN2

253. (No3) (HMR_0596No3)
   7.8468e-07 prot_Q96GM1 [extracellular] + pmet_HMR_0596 [cytosol] => 1,2-diacylglycerol-LD-TAG pool [cytosol] + Pi [cytosol]
   Genes: PLPPR2

254. (No4) (HMR_0596No4)
   7.8468e-07 prot_Q9BQK8 [extracellular] + pmet_HMR_0596 [cytosol] => 1,2-diacylglycerol-LD-TAG pool [cytosol] + Pi [cytosol]
   Genes: LPIN3

255. (No5) (HMR_0596No5)
   7.8468e-07 prot_Q14693 [extracellular] + pmet_HMR_0596 [cytosol] => 1,2-diacylglycerol-LD-TAG pool [cytosol] + Pi [cytosol]
   Genes: LPIN1

256. (No6) (HMR_0596No6)
   7.8468e-07 prot_O43688 [extracellular] + pmet_HMR_0596 [cytosol] => 1,2-diacylglycerol-LD-TAG pool [cytosol] + Pi [cytosol]
   Genes: PLPP2

257. (No7) (HMR_0596No7)
   7.8468e-07 prot_Q8NEB5 [extracellular] + pmet_HMR_0596 [cytosol] => 1,2-diacylglycerol-LD-TAG pool [cytosol] + Pi [cytosol]
   Genes: PLPP5

258. (No8) (HMR_0596No8)
   7.8468e-07 prot_O14495 [extracellular] + pmet_HMR_0596 [cytosol] => 1,2-diacylglycerol-LD-TAG pool [cytosol] + Pi [cytosol]
   Genes: PLPP3

259. (No9) (HMR_0596No9)
   7.8468e-07 prot_Q5VZY2 [extracellular] + pmet_HMR_0596 [cytosol] => 1,2-diacylglycerol-LD-TAG pool [cytosol] + Pi [cytosol]
   Genes: PLPP4

260. (No2) (HMR_0588No2)
   1.4172e-07 prot_Q6ZWT7 [extracellular] + pmet_HMR_0588 [cytosol] => CoA [cytosol] + phosphatidate-LD-TAG pool [cytosol]
   Genes: MBOAT2

261. (No3) (HMR_0588No3)
   pmet_HMR_0588 [cytosol] + 1.4172e-07 prot_Q9NUQ2 [extracellular] => CoA [cytosol] + phosphatidate-LD-TAG pool [cytosol]
   Genes: AGPAT5

262. (No4) (HMR_0588No4)
   pmet_HMR_0588 [cytosol] + 1.4172e-07 prot_Q9NRZ7 [extracellular] => CoA [cytosol] + phosphatidate-LD-TAG pool [cytosol]
   Genes: AGPAT3

263. (No5) (HMR_0588No5)
   pmet_HMR_0588 [cytosol] + 1.4172e-07 prot_O15120 [extracellular] => CoA [cytosol] + phosphatidate-LD-TAG pool [cytosol]
   Genes: AGPAT2

264. (No6) (HMR_0588No6)
   1.4172e-07 prot_Q6ZNC8 [extracellular] + pmet_HMR_0588 [cytosol] => CoA [cytosol] + phosphatidate-LD-TAG pool [cytosol]
   Genes: MBOAT1

265. (No7) (HMR_0588No7)
   1.4172e-07 prot_Q6UWP7 [extracellular] + pmet_HMR_0588 [cytosol] => CoA [cytosol] + phosphatidate-LD-TAG pool [cytosol]
   Genes: LCLAT1

266. (No8) (HMR_0588No8)
   pmet_HMR_0588 [cytosol] + 1.4172e-07 prot_Q99943 [extracellular] => CoA [cytosol] + phosphatidate-LD-TAG pool [cytosol]
   Genes: AGPAT1

267. (No1) (HMR_0674No1)
   1-acylglycerol-LD-PC pool [cytosol] + ATP [cytosol] + 7.7809e-07 prot_Q53H12 [extracellular] => 1-acylglycerol-3P-LD-PC pool [cytosol] + ADP [cytosol] + H+ [cytosol]
   Genes: AGK

268. (No1) (HMR_0675No1)
   1-acylglycerol-LD-PE pool [cytosol] + ATP [cytosol] + 7.7809e-07 prot_Q53H12 [extracellular] => 1-acylglycerol-3P-LD-PE pool [cytosol] + ADP [cytosol] + H+ [cytosol]
   Genes: AGK

269. (No1) (HMR_0676No1)
   1-acylglycerol-LD-PS pool [cytosol] + ATP [cytosol] + 7.7809e-07 prot_Q53H12 [extracellular] => 1-acylglycerol-3P-LD-PS pool [cytosol] + ADP [cytosol] + H+ [cytosol]
   Genes: AGK

270. (No1) (HMR_0677No1)
   1-acylglycerol-LD-PI pool [cytosol] + ATP [cytosol] + 7.7809e-07 prot_Q53H12 [extracellular] => 1-acylglycerol-3P-LD-PI pool [cytosol] + ADP [cytosol] + H+ [cytosol]
   Genes: AGK

271. (No1) (HMR_0678No1)
   1-acylglycerol-LD-SM pool [cytosol] + ATP [cytosol] + 7.7809e-07 prot_Q53H12 [extracellular] => 1-acylglycerol-3P-LD-SM pool [cytosol] + ADP [cytosol] + H+ [cytosol]
   Genes: AGK

272. (No1) (HMR_4296No1)
   ethanolamine-phosphate [cytosol] + H2O [cytosol] + 0.001359 prot_Q8TBG4 [extracellular] => acetaldehyde [cytosol] + H+ [cytosol] + NH3 [cytosol] + Pi [cytosol]
   Genes: ETNPPL

273. (arm) (arm_HMR_5254)
   H2O + PC-LD pool => pmet_HMR_5254  (lysosome)
   Genes: PLA2G4C or PLA2G4A or PLA2G12A or PLB1 or JMJD7-PLA2G4B or PLAAT3 or PLA2G6 or PLA2G4B

274. (No1) (HMR_5254No1)
   pmet_HMR_5254 [lysosome] + 1.3275e-08 prot_Q9UP65 [extracellular] => 2-lysolecithin pool [lysosome] + fatty acid-LD-PC pool [lysosome]
   Genes: PLA2G4C

275. (No2) (HMR_5254No2)
   pmet_HMR_5254 [lysosome] + 1.3275e-08 prot_P47712 [extracellular] => 2-lysolecithin pool [lysosome] + fatty acid-LD-PC pool [lysosome]
   Genes: PLA2G4A

276. (No3) (HMR_5254No3)
   pmet_HMR_5254 [lysosome] + 1.3275e-08 prot_Q9BZM1 [extracellular] => 2-lysolecithin pool [lysosome] + fatty acid-LD-PC pool [lysosome]
   Genes: PLA2G12A

277. (No4) (HMR_5254No4)
   pmet_HMR_5254 [lysosome] + 1.3275e-08 prot_Q6P1J6 [extracellular] => 2-lysolecithin pool [lysosome] + fatty acid-LD-PC pool [lysosome]
   Genes: PLB1

278. (No5) (HMR_5254No5)
   pmet_HMR_5254 [lysosome] + 0.00025253 prot_P53816 [extracellular] => 2-lysolecithin pool [lysosome] + fatty acid-LD-PC pool [lysosome]
   Genes: PLAAT3

279. (No6) (HMR_5254No6)
   pmet_HMR_5254 [lysosome] + 1.3275e-08 prot_O60733 [extracellular] => 2-lysolecithin pool [lysosome] + fatty acid-LD-PC pool [lysosome]
   Genes: PLA2G6

280. (No7) (HMR_5254No7)
   pmet_HMR_5254 [lysosome] + 1.3275e-08 prot_P0C869 [extracellular] => 2-lysolecithin pool [lysosome] + fatty acid-LD-PC pool [lysosome]
   Genes: PLA2G4B

281. (arm) (arm_HMR_7599)
   1-alkyl-2-acylglycerol + CDP-ethanolamine => pmet_HMR_7599  (cytosol)
   Genes: CEPT1 or SELENOI

282. (No1) (HMR_7599No1)
   pmet_HMR_7599 [cytosol] + 0.0046975 prot_Q9Y6K0 [extracellular] => 1-alkyl-2-acylglycerophosphoethanolamine [cytosol] + CMP [cytosol]
   Genes: CEPT1

283. (No2) (HMR_7599No2)
   pmet_HMR_7599 [cytosol] + 0.0046975 prot_Q9C0D9 [extracellular] => 1-alkyl-2-acylglycerophosphoethanolamine [cytosol] + CMP [cytosol]
   Genes: SELENOI

284. (arm) (arm_HMR_0453)
   glyceraldehyde + H+ + NADPH => pmet_HMR_0453  (cytosol)
   Genes: AKR1B1 or AKR1A1 or ADH5

285. (No1) (HMR_0453No1)
   1.9425e-06 prot_P15121 [extracellular] + pmet_HMR_0453 [cytosol] => glycerol [cytosol] + NADP+ [cytosol]
   Genes: AKR1B1

286. (reversible) (arm) (arm_HMR_0453_REV)
   glycerol + NADP+ => pmet_HMR_0453_REV  (cytosol)
   Genes: AKR1B1 or AKR1A1 or ADH5

287. (reversible) (No1) (HMR_0453_REVNo1)
   1.9425e-06 prot_P15121 [extracellular] + pmet_HMR_0453_REV [cytosol] => glyceraldehyde [cytosol] + H+ [cytosol] + NADPH [cytosol]
   Genes: AKR1B1

288. (arm) (arm_HMR_0456)
   glyceraldehyde + H2O + NAD+ => pmet_HMR_0456  (cytosol)
   Genes: ALDH3A2 or ALDH2 or ALDH1B1 or ALDH9A1 or ALDH7A1

289. (No1) (HMR_0456No1)
   7.9365e-05 prot_P51648 [extracellular] + pmet_HMR_0456 [cytosol] => glycerate [cytosol] + 2 H+ [cytosol] + NADH [cytosol]
   Genes: ALDH3A2

290. (No2) (HMR_0456No2)
   7.9365e-05 prot_P05091 [extracellular] + pmet_HMR_0456 [cytosol] => glycerate [cytosol] + 2 H+ [cytosol] + NADH [cytosol]
   Genes: ALDH2

291. (No3) (HMR_0456No3)
   7.9365e-05 prot_P30837 [extracellular] + pmet_HMR_0456 [cytosol] => glycerate [cytosol] + 2 H+ [cytosol] + NADH [cytosol]
   Genes: ALDH1B1

292. (No4) (HMR_0456No4)
   7.9365e-05 prot_P49189 [extracellular] + pmet_HMR_0456 [cytosol] => glycerate [cytosol] + 2 H+ [cytosol] + NADH [cytosol]
   Genes: ALDH9A1

293. (No5) (HMR_0456No5)
   7.9365e-05 prot_P49419 [extracellular] + pmet_HMR_0456 [cytosol] => glycerate [cytosol] + 2 H+ [cytosol] + NADH [cytosol]
   Genes: ALDH7A1

294. (reversible) (No2) (HMR_0453_REVNo2)
   0.0098155 prot_P14550 [extracellular] + pmet_HMR_0453_REV [cytosol] => glyceraldehyde [cytosol] + H+ [cytosol] + NADPH [cytosol]
   Genes: AKR1A1

295. (reversible) (No3) (HMR_0453_REVNo3)
   9.812e-07 prot_P11766 [extracellular] + pmet_HMR_0453_REV [cytosol] => glyceraldehyde [cytosol] + H+ [cytosol] + NADPH [cytosol]
   Genes: ADH5

296. (No2) (HMR_0453No2)
   4.2735e-05 prot_P14550 [extracellular] + pmet_HMR_0453 [cytosol] => glycerol [cytosol] + NADP+ [cytosol]
   Genes: AKR1A1

297. (No3) (HMR_0453No3)
   5.7774e-08 prot_P11766 [extracellular] + pmet_HMR_0453 [cytosol] => glycerol [cytosol] + NADP+ [cytosol]
   Genes: ADH5

298. (No1) (HMR_4390No1)
   DHAP + H2O + 2.8607e-07 prot_P05186 => glycerone + Pi  (extracellular)
   Genes: ALPL

299. (reversible) (No1) (HMR_4390_REVNo1)
   glycerone + Pi + 2.8607e-07 prot_P05186 => DHAP + H2O  (extracellular)
   Genes: ALPL